158879.11 (emmamglass/PATHGENN): Citrate cycle (TCA cycle)
Organism: Staphylococcus aureus subsp. aureus N315
12 reactions and 15 genes.
The model file names no subsystems; reactions are grouped by the subsystem or pathway that their identifiers have in BiGG, VMH, KEGG or MetaCyc, so a group may be only a fragment of its pathway.
The model names genes by KEGG entries, such as sau:SA0994. These are probably homologs, not this organism's own genes.

- Succinate + Q <=> Fumarate + QH2 in the cytosol. Complex_II (EC 1.3.5.1), encoded by sau:SA0994 or gap:GAPWK_1458 or sau:SA0995 or salv:SALWKB2_0870 or sau:SA0996.
- L-Malate <=> H2O + Fumarate in the cytosol. Fumarate Hydratase (EC 4.2.1.2), encoded by ccv:CCV52592_0433 or sau:SA1669.
- ATP + Pyruvate + H2CO3 => ADP + Phosphate + Oxaloacetate + H+ in the cytosol. Pyruvic Carboxylase (EC 6.4.1.1), encoded by sau:SA0963.
- H2O + Acetyl-CoA + Oxaloacetate => Citrate + CoA + H+ in the cytosol. Citrate Synthase (EC 2.3.3.1, 2.3.3.16, 2.3.3.3), encoded by sau:SA1518.
- Citrate <=> H2O + cis-Aconitate in the cytosol. Aconitate Hydratase (EC 4.2.1.3, 4.2.1.4), encoded by sau:SA1184.
- cis-Aconitate + H2O <=> Isocitrate in the cytosol. Aconitate Hydratase, Cytoplasmic, Putative / Citrate Hydro-Lyase/Aconitase, Putative (EC 4.2.1.3), encoded by sau:SA1184.
- Isocitrate + NADP <=> NADPH + H+ + Oxalosuccinate in the cytosol. Isocitrate:Nadp+ Oxidoreductase (EC 1.1.1.42), encoded by sau:SA1517.
- Oxalosuccinate + H+ => CO2 + 2-Oxoglutarate in the cytosol. IDH (ambiguous) (EC 1.1.1.42, 4.1.1.-), encoded by sau:SA1517.
- 2-Oxoglutarate + TPP + H+ => 3-Carboxy-1-hydroxypropyl-ThPP + CO2 in the cytosol. 2-Oxoglutarate Dehydrogenase E1 Component, Putative / Oxoglutarate Decarboxylase, Putative / Alpha-Ketoglutaric Dehydrogenase, Putative (EC 1.2.4.2), encoded by sau:SA1245.
- Enzyme N6-(lipoyl)lysine + 3-Carboxy-1-hydroxypropyl-ThPP <=> S-Succinyldihydrolipoamide-E + TPP in the cytosol. 2-oxoglutarate dehydrogenase E1 component, putative / oxoglutarate decarboxylase, putative / alpha-ketoglutaric dehydrogenase, putative (EC 1.2.4.2), encoded by sau:SA1245.
- Succinyl-CoA + Dihydrolipoamide-E <=> S-Succinyldihydrolipoamide-E + CoA in the cytosol. 2-oxoacid dehydrogenase family protein (EC 2.3.1.61), encoded by sau:SA1244.
- ATP + CoA + Succinate <=> ADP + Phosphate + Succinyl-CoA in the cytosol. Succinate Thiokinase (EC 6.2.1.5), encoded by sau:SA1089 or sau:SA1088.